2702.336 (emmamglass/bacterialvaginosis_interactions): Folate biosynthesis
Organism: Gardnerella vaginalis
11 reactions and 7 genes.
The model file names no subsystems; reactions are grouped by the subsystem or pathway that their identifiers have in BiGG, VMH, KEGG or MetaCyc, so a group may be only a fragment of its pathway.
Gene identifiers with a prefix, such as fmo:C4N19_01830, appear to be sequence matches in KEGG and can belong to other species.

- H2O + GTP => Formamidopyrimidine nucleoside triphosphate + H+ in the cytosol. Gtp 8,9-Hydrolase (EC 3.5.4.16), encoded by fmo:C4N19_01830.
- H2O + Formamidopyrimidine nucleoside triphosphate <=> Formate + 2,5-Diaminopyrimidine nucleoside triphosphate + H+ in the cytosol. Formamidopyrimidine Nucleoside Triphosphate Amidohydrolase (EC 3.5.4.16), encoded by fmo:C4N19_01830.
- 2,5-Diaminopyrimidine nucleoside triphosphate <=> 2,5-Diamino-6-(5'-triphosphoryl-3',4'-trihydroxy-2'-oxopentyl)- amino-4-oxopyrimidine in the cytosol. 2,5-Diaminopyrimidine Nucleoside Triphosphate Mutase (EC 3.5.4.16), encoded by fmo:C4N19_01830.
- 2,5-Diamino-6-(5'-triphosphoryl-3',4'-trihydroxy-2'-oxopentyl)- amino-4-oxopyrimidine => 7,8-Dihydroneopterin 3'-triphosphate + H2O in the cytosol. 2-Amino-4-Hydroxy-6-(Erythro-1,2,3-Trihydroxypropyl) Dihydropteridine Triphosphate Hydrolase (EC 3.5.4.16), encoded by fmo:C4N19_01830.
- Dihydroneopterin <=> Glycolaldehyde + 6-hydroxymethyl dihydropterin in the cytosol. Dihydroneopterin Aldolase (EC 4.1.2.25), encoded by gvg:HMPREF0421_20443.
- 6-hydroxymethyl dihydropterin + ATP <=> 2-Amino-4-hydroxy-6-hydroxymethyl-7-8-dihydropteridinediphosphate + AMP + 2 H+ in the cytosol. 2-amino-4-hydroxy-6-hydroxymethyldihydropteridine diphosphokinase (EC 2.7.6.3), encoded by gva:HMPREF0424_0664 or gvg:HMPREF0421_20443.
- ABEE + 2-Amino-4-hydroxy-6-hydroxymethyl-7-8-dihydropteridinediphosphate => Dihydropteroate + PPi in the cytosol. (2-amino-4-hydroxy-7,8-dihydropteridin-6-yl)methyl-diphosphate:4-aminobenzoate 2-amino-4-hydroxydihydropteridine-6-methenyltransferase (EC 2.5.1.15), encoded by gva:HMPREF0424_0665.
- ABEE + 6-hydroxymethyl dihydropterin <=> H2O + Dihydropteroate in the cytosol. 2-Amino-4-hydroxy-6-hydroxymethyl-7,8-dihydropteridine:4- (EC 2.5.1.15), encoded by gva:HMPREF0424_0665.
- ATP + L-Glutamate + Dihydropteroate => ADP + Phosphate + H+ + Dihydrofolate in the cytosol. 7,8-dihydrofolate synthetase (EC 6.3.2.12, 6.3.2.17), encoded by gva:HMPREF0424_0464.
- L-Glutamine + Chorismate <=> ADC + L-Glutamate in the cytosol. Aminodeoxychorismate Synthase (EC 2.6.1.85), encoded by roa:Pd630_LPD03332.
- H2O + GTP => 8-amino-2,12,12-trihydroxy-4,4a,5a,6,9,10,11,11a,12,12a-decahydro-[1,3,2]dioxaphosphinino[4',5':5,6]pyrano[3,2-g]pteridine 2-oxide + PPi + H+ in the cytosol. Molybdenum Cofactor Biosynthesis Protein 1 (EC 4.1.99.18), encoded by mtuh:I917_06110.

Genes: gva:HMPREF0424_0664, gvg:HMPREF0421_20443, fmo:C4N19_01830, gva:HMPREF0424_0665, gva:HMPREF0424_0464, roa:Pd630_LPD03332, mtuh:I917_06110